One subsystem of iBsu1147_modify-checkpoint (tibbdc/ecBSU1), a genome-scale metabolic model of Bacillus subtilis subsp. subtilis str. 168: 7 reactions and 5 genes.
The model file names no subsystems; reactions are grouped by the subsystem or pathway that their identifiers have in BiGG, VMH, KEGG or MetaCyc, so a group may be only a fragment of its pathway.

reaction | equation | compartment | EC | gene rule | PMID
Uridylate kinase (EC 2.7.4.-) | ATP + UMP → ADP + UDP | cytosol | 2.7.4.- | pyrH | -
Cytidylate kinase (EC 2.7.4.14) | ATP + CMP → ADP + CDP | cytosol | 2.7.4.14 | cmk | -
Nucleoside diphosphate kinase (EC 2.7.4.6) | ATP + dADP → ADP + dATP | cytosol | 2.7.4.6 | ndk | -
Deoxyadenosine kinase (EC 2.7.1.76)|Deoxyguanosine kinase (EC 2.7.1.113) | ATP + Deoxyguanosine → ADP + dGMP | cytosol | 2.7.1.113 | dck or dgk | -
Nucleoside diphosphate kinase (EC 2.7.4.6) | ATP + dTDP → ADP + dTTP | cytosol | 2.7.4.6 | ndk | -
5'-nucleotidase (dUMP),mitochondrial | dUMP + H2O → Deoxyuridine + H+ + Orthophosphate | cytosol | 3.1.3.5, 3.1.3.89 | - | -
Nucleoside diphosphate kinase (EC 2.7.4.6) | ATP + dCDP → ADP + dCTP | cytosol | 2.7.4.6 | ndk | -

Genes: pyrH, cmk, ndk, dck, dgk

Subsystem: Nucleotides